Pyrimidine synthesis in Ruminococcus obeum A2-162
Subsystem of AGORA 1.03 Ruminococcus obeum A2-162, a genome-scale metabolic model of Ruminococcus obeum A2-162. It holds 15 reactions and 18 genes.

1. Carbamoyl-Phosphate Synthase (Glutamine-Hydrolysing) (CBPS), EC 6.3.5.5
   2 ATP + L-glutamine + H2O + Bicarbonate → 2 ADP + Carbamoyl phosphate + L-glutamate(1-) + 2 H+ + phosphate  (cytosol)
   Genes: 657314.3.peg.3304 and 657314.3.peg.3305

2. aspartate carbamoyltransferase (ASPCT), EC 2.1.3.2
   L-aspartate(1-) + Carbamoyl phosphate → N-Carbamoyl-L-aspartate + H+ + phosphate  (cytosol)
   Genes: 657314.3.peg.2870

3. Dihydroorotase (DHORTS), EC 3.5.2.3
   (S)-dihydroorotate + H2O ⇌ N-Carbamoyl-L-aspartate + H+  (cytosol)
   Genes: 657314.3.peg.373

4. CTP Synthase (Glutamine) (CTPS2), EC 6.3.4.2
   ATP + L-glutamine + H2O + UTP → ADP + CTP + L-glutamate(1-) + 2 H+ + phosphate  (cytosol)
   Genes: 657314.3.peg.3028

5. dihydoorotic acid dehydrogenase (quinone8) (DHORD2)
   (S)-dihydroorotate + Ubiquinone-8 → Orotate + Ubiquinol-8  (cytosol)
   Genes: 657314.3.peg.770 and 657314.3.peg.771 and 657314.3.peg.775

6. Orotidine-5-phosphate pyrophosphate phosphoribosyltransferase (OROTPT)
   Orotate + 5-Phospho-alpha-D-ribose 1-diphosphate → Orotidine 5-phosphate + Diphosphate  (cytosol)
   Genes: 657314.3.peg.777

7. Orotidine-5-Phosphate Decarboxylase (OMPDC), EC 4.1.1.23
   H+ + Orotidine 5-phosphate → CO2 + UMP  (cytosol)
   Genes: 657314.3.peg.769

8. dihydroorotic acid (menaquinone-8) (DHORD5)
   (S)-dihydroorotate + Menaquinone 8 → Menaquinol 8 + Orotate  (cytosol)
   Genes: 657314.3.peg.770 and 657314.3.peg.771

9. Fumarate dependent DHORD (DHORDfum), EC 1.3.98.1
   (S)-dihydroorotate + Fumarate → Orotate + Succinate  (cytosol)

10. (S)-Dihydroorotateoxygen oxidoreductase (DHORDi), EC 1.3.99.11
   (S)-dihydroorotate + O2 → Hydrogen peroxide + Orotate  (cytosol)
   Genes: 657314.3.peg.770 and 657314.3.peg.771 and 657314.3.peg.775

11. Uridine Kinase (ATP:Uridine) (URIK1), EC 2.7.1.213, 2.7.1.48
   ATP + Uridine → ADP + H+ + UMP  (cytosol)
   Genes: 657314.3.peg.2874

12. uridine kinase (GTP:Uridine) (URIK2), EC 2.7.1.48
   GTP + Uridine → GDP + H+ + UMP  (cytosol)
   Genes: 657314.3.peg.2874

13. Urik3 (URIK3), EC 2.7.1.48
   ITP(3-) + Uridine → H+ + IDP(3-) + UMP  (cytosol)
   Genes: 657314.3.peg.2874

14. uridine kinase (dTTP:Uridine) (URIK9)
   dTTP + Uridine → dTDP + H+ + UMP  (cytosol)

15. yUMP synthetase (YUMPS)
   alpha-D-Ribose 5-phosphate + uracil ⇌ H2O + Pseudouridine 5-phosphate  (cytosol)
   Genes: (657314.3.peg.1792 and 657314.3.peg.2853) or (657314.3.peg.2469 and 657314.3.peg.2499 and 657314.3.peg.708) or (657314.3.peg.2469 and 657314.3.peg.2917 and 657314.3.peg.708) or (657314.3.peg.2469 and 657314.3.peg.708 and 657314.3.peg.980)